# Biosynthesis of cofactors - Serratia sp. AS12 (part 1 of 2)
KEGG pathway srs01240
Organism: Serratia sp. AS12 (Prokaryotes > Bacteria > Enterobacteria > Serratia)
Derived from the reference map by orthology, which does not show that the pathway is active here.
Class: Pathway map

Heme biosynthesis, plants and bacteria, glutamate => heme (module M00121, complete in this genome):
(1) L-Glutamate => L-Glutamyl-tRNA(Glu). tRNA(Glu) + L-Glutamate + ATP <=> L-Glutamyl-tRNA(Glu) + Diphosphate + AMP (R05578, EC 6.1.1.17). Catalysed by glutamyl-tRNA synthetase: SerAS12_3611.
(2) L-Glutamyl-tRNA(Glu) => (S)-4-Amino-5-oxopentanoate. L-Glutamyl-tRNA(Glu) + NADPH + H+ <=> (S)-4-Amino-5-oxopentanoate + tRNA(Glu) + NADP+ (R04109, EC 1.2.1.70). Catalysed by glutamyl-tRNA reductase: SerAS12_1941.
(3) (S)-4-Amino-5-oxopentanoate => 5-Aminolevulinate. 5-Aminolevulinate <=> (S)-4-Amino-5-oxopentanoate (R02272, EC 5.4.3.8). Catalysed by glutamate-1-semialdehyde 2,1-aminomutase: SerAS12_0716.
(4) 5-Aminolevulinate => Porphobilinogen. 2 5-Aminolevulinate <=> Porphobilinogen + 2 H2O (R00036, EC 4.2.1.24). Catalysed by porphobilinogen synthase: SerAS12_0211.
(5) Porphobilinogen => Hydroxymethylbilane. 4 Porphobilinogen + H2O <=> Hydroxymethylbilane + 4 Ammonia (R00084, EC 2.5.1.61). Catalysed by hydroxymethylbilane synthase: SerAS12_0139.
(6) Hydroxymethylbilane => Uroporphyrinogen III. Hydroxymethylbilane <=> Uroporphyrinogen III + H2O (R03165, EC 4.2.1.75). Catalysed by uroporphyrinogen-III synthase: SerAS12_0138.
(7) Uroporphyrinogen III => Coproporphyrinogen III. Uroporphyrinogen III <=> Coproporphyrinogen III + 4 CO2 (R03197, EC 4.1.1.37). Catalysed by uroporphyrinogen decarboxylase: SerAS12_0249.
(8) Coproporphyrinogen III => Protoporphyrinogen IX. Coproporphyrinogen III + Oxygen <=> Protoporphyrinogen IX + 2 CO2 + 2 H2O (R03220, EC 1.3.3.3). Catalysed by coproporphyrinogen III oxidase: SerAS12_3659. Alternatively: Coproporphyrinogen III + 2 S-Adenosyl-L-methionine <=> Protoporphyrinogen IX + 2 CO2 + 2 L-Methionine + 2 5'-Deoxyadenosine (R06895, EC 1.3.98.3). Catalysed by oxygen-independent coproporphyrinogen III oxidase: SerAS12_4971.
(9) Protoporphyrinogen IX => Protoporphyrin. Protoporphyrinogen IX + 3 Quinone <=> Protoporphyrin + 3 Hydroquinone (R09489, EC 1.3.5.3). Catalysed by menaquinone-dependent protoporphyrinogen oxidase: SerAS12_0222.
(10) Protoporphyrin => Heme. Protoporphyrin + Fe2+ <=> Heme + 2 H+ (R00310, EC 4.98.1.1). Catalysed by protoporphyrin/coproporphyrin ferrochelatase: SerAS12_1071.

Riboflavin biosynthesis, plants and bacteria, GTP => riboflavin/FMN/FAD (module M00125, complete in this genome):
(1) GTP => 2,5-Diamino-6-(5-phospho-D-ribosylamino)pyrimidin-4(3H)-one. GTP + 4 H2O <=> Formate + 2,5-Diamino-6-(5-phospho-D-ribosylamino)pyrimidin-4(3H)-one + 2 Orthophosphate (R00425, EC 3.5.4.25). Catalysed by GTP cyclohydrolase II: SerAS12_2649.
(2) 2,5-Diamino-6-(5-phospho-D-ribosylamino)pyrimidin-4(3H)-one => 5-Amino-6-(5'-phosphoribosylamino)uracil. 2,5-Diamino-6-(5-phospho-D-ribosylamino)pyrimidin-4(3H)-one + H2O <=> 5-Amino-6-(5'-phosphoribosylamino)uracil + Ammonia (R03459, EC 3.5.4.26). Catalysed by diaminohydroxyphosphoribosylaminopyrimidine deaminase / 5-amino-6-(5-phosphoribosylamino)uracil reductase: SerAS12_0985.
(3) 5-Amino-6-(5'-phosphoribosylamino)uracil => 5-Amino-6-(5'-phospho-D-ribitylamino)uracil. 5-Amino-6-(5'-phospho-D-ribitylamino)uracil + NADP+ <=> 5-Amino-6-(5'-phosphoribosylamino)uracil + NADPH + H+ (R03458, EC 1.1.1.193). Catalysed by diaminohydroxyphosphoribosylaminopyrimidine deaminase / 5-amino-6-(5-phosphoribosylamino)uracil reductase: SerAS12_0985.
(4) 5-Amino-6-(5'-phospho-D-ribitylamino)uracil => 5-Amino-6-(1-D-ribitylamino)uracil. 5-Amino-6-(5'-phospho-D-ribitylamino)uracil + H2O <=> 5-Amino-6-(1-D-ribitylamino)uracil + Orthophosphate (R07280, EC 3.1.3.104). Catalysed by FMN hydrolase / 5-amino-6-(5-phospho-D-ribitylamino)uracil phosphatase: SerAS12_0146.
(5) New starting compound: D-Ribulose 5-phosphate => L-3,4-Dihydroxybutan-2-one 4-phosphate. D-Ribulose 5-phosphate <=> L-3,4-Dihydroxybutan-2-one 4-phosphate + Formate (R07281, EC 4.1.99.12). Catalysed by 3,4-dihydroxy 2-butanone 4-phosphate synthase: SerAS12_4395.
(6) 5-Amino-6-(1-D-ribitylamino)uracil + L-3,4-Dihydroxybutan-2-one 4-phosphate => 6,7-Dimethyl-8-(D-ribityl)lumazine. 5-Amino-6-(1-D-ribitylamino)uracil + L-3,4-Dihydroxybutan-2-one 4-phosphate <=> 6,7-Dimethyl-8-(D-ribityl)lumazine + 2 H2O + Orthophosphate (R04457, EC 2.5.1.78). Catalysed by 6,7-dimethyl-8-ribityllumazine synthase: SerAS12_0986.
(7) 6,7-Dimethyl-8-(D-ribityl)lumazine => Riboflavin. 2 6,7-Dimethyl-8-(D-ribityl)lumazine <=> Riboflavin + 5-Amino-6-(1-D-ribitylamino)uracil (R00066, EC 2.5.1.9). Catalysed by riboflavin synthase: SerAS12_2132.
(8) Riboflavin => FMN. ATP + Riboflavin <=> ADP + FMN (R00549, EC 2.7.1.26). Catalysed by riboflavin kinase / FMN adenylyltransferase: SerAS12_0637.
(9) FMN => FAD. ATP + FMN <=> Diphosphate + FAD (R00161, EC 2.7.7.2). Catalysed by riboflavin kinase / FMN adenylyltransferase: SerAS12_0637.

Menaquinone biosynthesis, chorismate (+ polyprenyl-PP) => menaquinol (module M00116, complete in this genome):
(1) Chorismate <=> Isochorismate (R01717, EC 5.4.4.2). Catalysed by menaquinone-specific isochorismate synthase: SerAS12_3481.
(2) Isochorismate => 2-Succinyl-5-enolpyruvyl-6-hydroxy-3-cyclohexene-1-carboxylate. Isochorismate + 2-Oxoglutarate <=> 2-Succinyl-5-enolpyruvyl-6-hydroxy-3-cyclohexene-1-carboxylate + CO2 (R08165, EC 2.2.1.9). Catalysed by 2-succinyl-5-enolpyruvyl-6-hydroxy-3-cyclohexene-1-carboxylate synthase: SerAS12_3480.
(3) 2-Succinyl-5-enolpyruvyl-6-hydroxy-3-cyclohexene-1-carboxylate => (1R,6R)-6-Hydroxy-2-succinylcyclohexa-2,4-diene-1-carboxylate. 2-Succinyl-5-enolpyruvyl-6-hydroxy-3-cyclohexene-1-carboxylate <=> (1R,6R)-6-Hydroxy-2-succinylcyclohexa-2,4-diene-1-carboxylate + Pyruvate (R08166, EC 4.2.99.20). Catalysed by 2-succinyl-6-hydroxy-2,4-cyclohexadiene-1-carboxylate synthase: SerAS12_3479.
(4) (1R,6R)-6-Hydroxy-2-succinylcyclohexa-2,4-diene-1-carboxylate => 2-Succinylbenzoate. 2-Succinylbenzoate + H2O <=> (1R,6R)-6-Hydroxy-2-succinylcyclohexa-2,4-diene-1-carboxylate (R04031, EC 4.2.1.113). Catalysed by o-succinylbenzoate synthase: SerAS12_3477.
(5) 2-Succinylbenzoate => 2-Succinylbenzoyl-CoA. ATP + 2-Succinylbenzoate + CoA <=> AMP + Diphosphate + 2-Succinylbenzoyl-CoA (R04030, EC 6.2.1.26). Catalysed by o-succinylbenzoate---CoA ligase: SerAS12_3476.
(6) 2-Succinylbenzoyl-CoA => 1,4-Dihydroxy-2-naphthoyl-CoA. 2-Succinylbenzoyl-CoA <=> 1,4-Dihydroxy-2-naphthoyl-CoA + H2O (R07263, EC 4.1.3.36). Catalysed by naphthoate synthase: SerAS12_3478.
(7) 1,4-Dihydroxy-2-naphthoyl-CoA => 1,4-Dihydroxy-2-naphthoate. 1,4-Dihydroxy-2-naphthoyl-CoA + H2O <=> 1,4-Dihydroxy-2-naphthoate + CoA (R07262, EC 3.1.2.28). Catalysed by 1,4-dihydroxy-2-naphthoyl-CoA hydrolase: SerAS12_2119.
(8) 1,4-Dihydroxy-2-naphthoate + all-trans-Polyprenyl diphosphate => Demethylmenaquinol. all-trans-Polyprenyl diphosphate + 1,4-Dihydroxy-2-naphthoate <=> Demethylmenaquinol + Diphosphate + CO2 (R10757, EC 2.5.1.74). Catalysed by 1,4-dihydroxy-2-naphthoate polyprenyltransferase: SerAS12_4891.
(9) Demethylmenaquinol => Menaquinol. Demethylmenaquinol + S-Adenosyl-L-methionine <=> Menaquinol + S-Adenosyl-L-homocysteine (R09736, EC 2.1.1.163). Catalysed by demethylmenaquinone methyltransferase / 2-methoxy-6-polyprenyl-1,4-benzoquinol methylase: SerAS12_0204.

Ubiquinone biosynthesis, prokaryotes, chorismate (+ polyprenyl-PP) => ubiquinol (module M00117, complete in this genome):
(1) Chorismate <=> 4-Hydroxybenzoate. 4-Hydroxybenzoate + Pyruvate <=> Chorismate (R01302, EC 4.1.3.40). Catalysed by chorismate lyase: SerAS12_4569.
(2) 4-Hydroxybenzoate + all-trans-Polyprenyl diphosphate => 4-Hydroxy-3-polyprenylbenzoate. all-trans-Polyprenyl diphosphate + 4-Hydroxybenzoate <=> 4-Hydroxy-3-polyprenylbenzoate + Diphosphate (R05000, EC 2.5.1.39). Catalysed by 4-hydroxybenzoate polyprenyltransferase: SerAS12_4568.
(3) 4-Hydroxy-3-polyprenylbenzoate => 2-Polyprenylphenol. 2-Polyprenylphenol + CO2 <=> 4-Hydroxy-3-polyprenylbenzoate (R04985, EC 4.1.1.98). Catalysed by 4-hydroxy-3-polyprenylbenzoate decarboxylase: SerAS12_0214; flavin prenyltransferase: SerAS12_3526.
(4) 2-Polyprenylphenol => 2-Polyprenyl-6-hydroxyphenol. 2-Polyprenylphenol + NADPH + H+ + Oxygen <=> 2-Polyprenyl-6-hydroxyphenol + NADP+ + H2O (R08768, EC 1.14.13.240). Catalysed by 2-polyprenylphenol 6-hydroxylase: SerAS12_4125.
(5) 2-Polyprenyl-6-hydroxyphenol => 2-Polyprenyl-6-methoxyphenol. 2-Polyprenyl-6-hydroxyphenol + S-Adenosyl-L-methionine <=> 2-Polyprenyl-6-methoxyphenol + S-Adenosyl-L-homocysteine (R08769, EC 2.1.1.222). Catalysed by 2-polyprenyl-6-hydroxyphenyl methylase / 3-demethylubiquinone-9 3-methyltransferase: SerAS12_3467.
(6) 2-Polyprenyl-6-methoxyphenol => 2-Methoxy-6-all-trans-polyprenyl-1,4-benzoquinol. 2-Polyprenyl-6-methoxyphenol + Oxygen <=> 2-Methoxy-6-all-trans-polyprenyl-1,4-benzoquinol + H2O (R12658, EC 1.14.13.-). Catalysed by 2-octaprenyl-6-methoxyphenol hydroxylase: SerAS12_4126.
(7) 2-Methoxy-6-all-trans-polyprenyl-1,4-benzoquinol => 5-Methoxy-2-methyl-3-(all-trans-polyprenyl)benzene-1,4-diol. S-Adenosyl-L-methionine + 2-Methoxy-6-all-trans-polyprenyl-1,4-benzoquinol <=> S-Adenosyl-L-homocysteine + 5-Methoxy-2-methyl-3-(all-trans-polyprenyl)benzene-1,4-diol (R09737, EC 2.1.1.201). Catalysed by demethylmenaquinone methyltransferase / 2-methoxy-6-polyprenyl-1,4-benzoquinol methylase: SerAS12_0204.
(8) 5-Methoxy-2-methyl-3-(all-trans-polyprenyl)benzene-1,4-diol => 3-Demethylubiquinol. 5-Methoxy-2-methyl-3-(all-trans-polyprenyl)benzene-1,4-diol + Reduced acceptor + Oxygen <=> 3-Demethylubiquinol + Acceptor + H2O (R12067, EC 1.14.99.60). Catalysed by 3-demethoxyubiquinol 3-hydroxylase: SerAS12_1193.
(9) 3-Demethylubiquinol => Ubiquinol. S-Adenosyl-L-methionine + 3-Demethylubiquinol <=> S-Adenosyl-L-homocysteine + Ubiquinol (R12657, EC 2.1.1.64). Catalysed by 2-polyprenyl-6-hydroxyphenyl methylase / 3-demethylubiquinone-9 3-methyltransferase: SerAS12_3467.

Tetrahydrofolate biosynthesis, GTP => THF (module M00126, complete in this genome):
(1) GTP => Formamidopyrimidine nucleoside triphosphate. GTP + H2O <=> Formamidopyrimidine nucleoside triphosphate (R00428, EC 3.5.4.16). Catalysed by GTP cyclohydrolase IA: SerAS12_1529; GTP cyclohydrolase IB: SerAS12_2625.
(2) Formamidopyrimidine nucleoside triphosphate => 2,5-Diaminopyrimidine nucleoside triphosphate. Formamidopyrimidine nucleoside triphosphate + H2O <=> 2,5-Diaminopyrimidine nucleoside triphosphate + Formate (R05046, EC 3.5.4.16). Catalysed by GTP cyclohydrolase IA: SerAS12_1529; GTP cyclohydrolase IB: SerAS12_2625.
(3) 2,5-Diaminopyrimidine nucleoside triphosphate <=> 2,5-Diamino-6-(5'-triphosphoryl-3',4'-trihydroxy-2'-oxopentyl)-amino-4-oxopyrimidine (R05048, EC 3.5.4.16). Catalysed by GTP cyclohydrolase IA: SerAS12_1529; GTP cyclohydrolase IB: SerAS12_2625.
(4) 2,5-Diamino-6-(5'-triphosphoryl-3',4'-trihydroxy-2'-oxopentyl)-amino-4-oxopyrimidine => 7,8-Dihydroneopterin 3'-triphosphate. 7,8-Dihydroneopterin 3'-triphosphate + H2O <=> 2,5-Diamino-6-(5'-triphosphoryl-3',4'-trihydroxy-2'-oxopentyl)-amino-4-oxopyrimidine (R04639, EC 3.5.4.16). Catalysed by GTP cyclohydrolase IA: SerAS12_1529; GTP cyclohydrolase IB: SerAS12_2625.
(5) 7,8-Dihydroneopterin 3'-triphosphate => Dihydroneopterin phosphate. 7,8-Dihydroneopterin 3'-triphosphate + H2O <=> Dihydroneopterin phosphate + Diphosphate (R04638, EC 3.6.1.67). Catalysed by dihydroneopterin triphosphate diphosphatase: SerAS12_2874.
(6) Dihydroneopterin phosphate => 7,8-Dihydroneopterin. Reaction R04621. No gene is listed for this step.
- Alternative to steps 5-6: 7,8-Dihydroneopterin 3'-triphosphate => 7,8-Dihydroneopterin. 7,8-Dihydroneopterin 3'-triphosphate + 3 H2O <=> 7,8-Dihydroneopterin + 3 Orthophosphate (R04620, EC 3.1.3.1). Catalysed by alkaline phosphatase: SerAS12_1499, SerAS12_4394.
(7) 7,8-Dihydroneopterin => 6-(Hydroxymethyl)-7,8-dihydropterin. 7,8-Dihydroneopterin <=> Glycolaldehyde + 6-(Hydroxymethyl)-7,8-dihydropterin (R03504, EC 4.1.2.25). Catalysed by 7,8-dihydroneopterin aldolase/epimerase/oxygenase: SerAS12_4404.
(8) 6-(Hydroxymethyl)-7,8-dihydropterin => 6-Hydroxymethyl-7,8-dihydropterin diphosphate. ATP + 6-(Hydroxymethyl)-7,8-dihydropterin <=> AMP + 6-Hydroxymethyl-7,8-dihydropterin diphosphate (R03503, EC 2.7.6.3). Catalysed by 2-amino-4-hydroxy-6-hydroxymethyldihydropteridine diphosphokinase: SerAS12_4196.
(9) From the product of step 7: 6-(Hydroxymethyl)-7,8-dihydropterin => Dihydropteroate. 6-(Hydroxymethyl)-7,8-dihydropterin + 4-Aminobenzoate <=> Dihydropteroate + H2O (R03066, EC 2.5.1.15). Catalysed by dihydropteroate synthase: SerAS12_0424.
(10) From the product of step 8: 6-Hydroxymethyl-7,8-dihydropterin diphosphate => Dihydropteroate. 6-Hydroxymethyl-7,8-dihydropterin diphosphate + 4-Aminobenzoate <=> Diphosphate + Dihydropteroate (R03067, EC 2.5.1.15). Catalysed by dihydropteroate synthase: SerAS12_0424.
(11) Dihydropteroate => Dihydrofolate. ATP + Dihydropteroate + L-Glutamate <=> ADP + Orthophosphate + Dihydrofolate (R02237, EC 6.3.2.12, 6.3.2.17). Catalysed by dihydrofolate synthase / folylpolyglutamate synthase: SerAS12_3530.
(12) Dihydrofolate <=> Tetrahydrofolate. Tetrahydrofolate + NAD+ <=> Dihydrofolate + NADH + H+ (R00936, EC 1.5.1.3). Catalysed by dihydrofolate reductase: SerAS12_0654. Alternatively: Tetrahydrofolate + NADP+ <=> Dihydrofolate + NADPH + H+ (R00939, EC 1.5.1.3). Catalysed by dihydrofolate reductase: SerAS12_0654.

Thiamine biosynthesis, prokaryotes, AIR (+ DXP/tyrosine) => TMP/TPP (module M00127, complete in this genome):
(1) Sulfur-carrier protein => Adenylyl-[sulfur-carrier protein]. Sulfur-carrier protein + ATP <=> Adenylyl-[sulfur-carrier protein] + Diphosphate (R07459, EC 2.7.7.73). Catalysed by sulfur carrier protein ThiS adenylyltransferase: SerAS12_0244.
(2) Adenylyl-[sulfur-carrier protein] => Thiocarboxy-[sulfur-carrier protein]. [Enzyme]-S-sulfanylcysteine + Adenylyl-[sulfur-carrier protein] + Reduced acceptor <=> AMP + Thiocarboxy-[sulfur-carrier protein] + [Enzyme]-cysteine + Acceptor (R07461, EC 2.8.1.4). Catalysed by tRNA uracil 4-sulfurtransferase: SerAS12_0994.
(3) New starting compound: L-Tyrosine => Iminoglycine. L-Tyrosine + S-Adenosyl-L-methionine + Reduced acceptor <=> Iminoglycine + 4-Cresol + 5'-Deoxyadenosine + L-Methionine + Acceptor (R10246, EC 4.1.99.19). Catalysed by 2-iminoacetate synthase: SerAS12_0241.
(4) 1-Deoxy-D-xylulose 5-phosphate + Iminoglycine + Thiocarboxy-[sulfur-carrier protein] => 2-[(2R,5Z)-2-Carboxy-4-methylthiazol-5(2H)-ylidene]ethyl phosphate. 1-Deoxy-D-xylulose 5-phosphate + Iminoglycine + Thiocarboxy-[sulfur-carrier protein] <=> 2-[(2R,5Z)-2-Carboxy-4-methylthiazol-5(2H)-ylidene]ethyl phosphate + Sulfur-carrier protein + 2 H2O (R10247, EC 2.8.1.10). Catalysed by thiazole synthase: SerAS12_0242.
(5) 2-[(2R,5Z)-2-Carboxy-4-methylthiazol-5(2H)-ylidene]ethyl phosphate => 2-(2-Carboxy-4-methylthiazol-5-yl)ethyl phosphate. Reaction R09977. No gene is listed for this step.
(6) New starting compound: Aminoimidazole ribotide => 4-Amino-2-methyl-5-(phosphooxymethyl)pyrimidine. Aminoimidazole ribotide + S-Adenosyl-L-methionine <=> 4-Amino-2-methyl-5-(phosphooxymethyl)pyrimidine + 5'-Deoxyadenosine + L-Methionine + Formate + CO (R03472, EC 4.1.99.17). Catalysed by phosphomethylpyrimidine synthase: SerAS12_0246.
(7) 4-Amino-2-methyl-5-(phosphooxymethyl)pyrimidine => 4-Amino-5-hydroxymethyl-2-methylpyrimidine diphosphate. ATP + 4-Amino-2-methyl-5-(phosphooxymethyl)pyrimidine <=> ADP + 4-Amino-5-hydroxymethyl-2-methylpyrimidine diphosphate (R04509, EC 2.7.4.7). Catalysed by hydroxymethylpyrimidine/phosphomethylpyrimidine kinase: SerAS12_3778.
(8) 4-Amino-5-hydroxymethyl-2-methylpyrimidine diphosphate + 2-(2-Carboxy-4-methylthiazol-5-yl)ethyl phosphate => Thiamin monophosphate. 4-Amino-5-hydroxymethyl-2-methylpyrimidine diphosphate + 2-(2-Carboxy-4-methylthiazol-5-yl)ethyl phosphate <=> Thiamin monophosphate + Diphosphate + CO2 (R10712, EC 2.5.1.3). Catalysed by thiamine-phosphate pyrophosphorylase: SerAS12_0245.
(9) Thiamin monophosphate => Thiamin diphosphate. ATP + Thiamin monophosphate <=> ADP + Thiamin diphosphate (R00617, EC 2.7.4.16). Catalysed by thiamine-monophosphate kinase: SerAS12_0988.

Siroheme biosynthesis, glutamyl-tRNA => siroheme (module M00846, complete in this genome):
(1) L-Glutamyl-tRNA(Glu) => (S)-4-Amino-5-oxopentanoate. Reaction R04109 (SerAS12_1941), as in step 2 of module M00121.
(2) (S)-4-Amino-5-oxopentanoate => 5-Aminolevulinate. Reaction R02272 (SerAS12_0716), as in step 3 of module M00121.
(3) 5-Aminolevulinate => Porphobilinogen. Reaction R00036 (SerAS12_0211), as in step 4 of module M00121.
(4) Porphobilinogen => Hydroxymethylbilane. Reaction R00084 (SerAS12_0139), as in step 5 of module M00121.
(5) Hydroxymethylbilane => Uroporphyrinogen III. Reaction R03165 (SerAS12_0138), as in step 6 of module M00121.
(6) Uroporphyrinogen III => Precorrin 2. 2 S-Adenosyl-L-methionine + Uroporphyrinogen III <=> 2 S-Adenosyl-L-homocysteine + Precorrin 2 (R03194, EC 2.1.1.107). Catalysed by uroporphyrin-III C-methyltransferase / precorrin-2 dehydrogenase / sirohydrochlorin ferrochelatase: SerAS12_0744, SerAS12_4691; uroporphyrin-III C-methyltransferase: SerAS12_2987; uroporphyrin-III C-methyltransferase: SerAS12_0137.
(7) Precorrin 2 => Sirohydrochlorin. Precorrin 2 + NAD+ <=> Sirohydrochlorin + NADH + H+ (R03947, EC 1.3.1.76). Catalysed by uroporphyrin-III C-methyltransferase / precorrin-2 dehydrogenase / sirohydrochlorin ferrochelatase: SerAS12_0744, SerAS12_4691.
(8) Sirohydrochlorin => Siroheme. Siroheme + 2 H+ <=> Fe2+ + Sirohydrochlorin (R02864, EC 4.99.1.4). Catalysed by uroporphyrin-III C-methyltransferase / precorrin-2 dehydrogenase / sirohydrochlorin ferrochelatase: SerAS12_0744, SerAS12_4691.

Ubiquinone biosynthesis, O2-independent, prokaryotes, chorismate (+ polyprenyl-PP) => ubiquinol (module M00989, complete in this genome):
(1) Chorismate <=> 4-Hydroxybenzoate. Reaction R01302 (SerAS12_4569), as in step 1 of module M00117.
(2) 4-Hydroxybenzoate + all-trans-Polyprenyl diphosphate => 4-Hydroxy-3-polyprenylbenzoate. Reaction R05000 (SerAS12_4568), as in step 2 of module M00117.
(3) 4-Hydroxy-3-polyprenylbenzoate => 2-Polyprenylphenol. Reaction R04985 (SerAS12_0214, SerAS12_3526), as in step 3 of module M00117.
(4) 2-Polyprenylphenol => 2-Polyprenyl-6-hydroxyphenol. 2-Polyprenylphenol + Prephenate + Acceptor <=> 2-Polyprenyl-6-hydroxyphenol + Phenylpyruvate + CO2 + Reduced acceptor (R13439, EC 1.97.1.15). Catalysed by 2-(all-trans-polyprenyl)phenol 6-hydroxylase (prephenate) UbiU: SerAS12_0448; 2-(all-trans-polyprenyl)phenol 6-hydroxylase (prephenate) UbiV: SerAS12_0447.
(5) 2-Polyprenyl-6-hydroxyphenol => 2-Polyprenyl-6-methoxyphenol. Reaction R08769 (SerAS12_3467), as in step 5 of module M00117.
(6) 2-Polyprenyl-6-methoxyphenol => 2-Methoxy-6-all-trans-polyprenyl-1,4-benzoquinol. 2-Polyprenyl-6-methoxyphenol + Prephenate + Acceptor <=> 2-Methoxy-6-all-trans-polyprenyl-1,4-benzoquinol + Phenylpyruvate + CO2 + Reduced acceptor (R13440, EC 1.97.1.15). Catalysed by 2-(all-trans-polyprenyl)phenol 6-hydroxylase (prephenate) UbiU: SerAS12_0448; 2-(all-trans-polyprenyl)phenol 6-hydroxylase (prephenate) UbiV: SerAS12_0447.
(7) 2-Methoxy-6-all-trans-polyprenyl-1,4-benzoquinol => 5-Methoxy-2-methyl-3-(all-trans-polyprenyl)benzene-1,4-diol. Reaction R09737 (SerAS12_0204), as in step 7 of module M00117.
(8) 5-Methoxy-2-methyl-3-(all-trans-polyprenyl)benzene-1,4-diol => 3-Demethylubiquinol. 5-Methoxy-2-methyl-3-(all-trans-polyprenyl)benzene-1,4-diol + Prephenate + Acceptor <=> 3-Demethylubiquinol + Phenylpyruvate + CO2 + Reduced acceptor (R13441, EC 1.97.1.15). Catalysed by 2-(all-trans-polyprenyl)phenol 6-hydroxylase (prephenate) UbiU: SerAS12_0448; 2-(all-trans-polyprenyl)phenol 6-hydroxylase (prephenate) UbiV: SerAS12_0447.
(9) 3-Demethylubiquinol => Ubiquinol. Reaction R12657 (SerAS12_3467), as in step 9 of module M00117.

NAD biosynthesis, aspartate => quinolinate => NAD (module M00115, complete in this genome):
(1) L-Aspartate => Iminoaspartate. L-Aspartate + Oxygen <=> Iminoaspartate + Hydrogen peroxide (R00481, EC 1.4.3.16). Catalysed by L-aspartate oxidase: SerAS12_3869. Alternatively: L-Aspartate + NAD+ <=> Iminoaspartate + NADH + H+ (R07410, EC 1.4.1.21). Catalysed by aspartate dehydrogenase: SerAS12_4165. Alternatively: L-Aspartate + NADP+ <=> Iminoaspartate + NADPH + H+ (R07407, EC 1.4.1.21). Catalysed by aspartate dehydrogenase: SerAS12_4165.
(2) Iminoaspartate => Quinolinate. Quinolinate + 2 H2O + Orthophosphate <=> Iminoaspartate + Glycerone phosphate (R04292, EC 2.5.1.72). Catalysed by quinolinate synthase: SerAS12_1255.
(3) Quinolinate => Nicotinate D-ribonucleotide. Nicotinate D-ribonucleotide + Diphosphate + CO2 <=> Quinolinate + 5-Phospho-alpha-D-ribose 1-diphosphate (R03348, EC 2.4.2.19). Catalysed by nicotinate-nucleotide pyrophosphorylase (carboxylating): SerAS12_0713.
(4) Nicotinate D-ribonucleotide => Deamino-NAD+. ATP + Nicotinate D-ribonucleotide <=> Diphosphate + Deamino-NAD+ (R03005, EC 2.7.7.18). Catalysed by nicotinate-nucleotide adenylyltransferase: SerAS12_1176.
(5) Deamino-NAD+ => NAD+. ATP + Deamino-NAD+ + L-Glutamine + H2O <=> AMP + Diphosphate + NAD+ + L-Glutamate (R00257, EC 6.3.5.1). Catalysed by NAD+ synthase (glutamine-hydrolysing): SerAS12_3843.

Pyridoxal phosphate biosynthesis, erythrose-4P => pyridoxal-P (module M00124, complete in this genome):
(1) D-Erythrose 4-phosphate <=> 4-Phospho-D-erythronate. D-Erythrose 4-phosphate + NAD+ + H2O <=> 4-Phospho-D-erythronate + NADH + H+ (R01825, EC 1.2.1.72). Catalysed by D-erythrose 4-phosphate dehydrogenase: SerAS12_4154.
(2) 4-Phospho-D-erythronate <=> 2-Oxo-3-hydroxy-4-phosphobutanoate. 4-Phospho-D-erythronate + NAD+ <=> 2-Oxo-3-hydroxy-4-phosphobutanoate + NADH + H+ (R04210, EC 1.1.1.290). Catalysed by erythronate-4-phosphate dehydrogenase: SerAS12_3535.
(3) 2-Oxo-3-hydroxy-4-phosphobutanoate <=> O-Phospho-4-hydroxy-L-threonine. O-Phospho-4-hydroxy-L-threonine + 2-Oxoglutarate <=> 2-Oxo-3-hydroxy-4-phosphobutanoate + L-Glutamate (R05085, EC 2.6.1.52). Catalysed by phosphoserine aminotransferase: SerAS12_1677.
(4) O-Phospho-4-hydroxy-L-threonine => 2-Amino-3-oxo-4-phosphonooxybutyrate. O-Phospho-4-hydroxy-L-threonine + NAD+ <=> 2-Amino-3-oxo-4-phosphonooxybutyrate + NADH + H+ (R05681, EC 1.1.1.262). Catalysed by 4-hydroxythreonine-4-phosphate dehydrogenase: SerAS12_0659.
(5) 2-Amino-3-oxo-4-phosphonooxybutyrate => 3-Amino-2-oxopropyl phosphate. 2-Amino-3-oxo-4-phosphonooxybutyrate <=> 3-Amino-2-oxopropyl phosphate + CO2 (R07406, EC 1.1.1.262). Catalysed by 4-hydroxythreonine-4-phosphate dehydrogenase: SerAS12_0659.
(6) 3-Amino-2-oxopropyl phosphate => Pyridoxine phosphate. 3-Amino-2-oxopropyl phosphate + 1-Deoxy-D-xylulose 5-phosphate <=> Pyridoxine phosphate + Orthophosphate + 2 H2O (R05838, EC 2.6.99.2). Catalysed by pyridoxine 5-phosphate synthase: SerAS12_3858.
(7) Pyridoxine phosphate => Pyridoxal phosphate. Pyridoxine phosphate + Oxygen <=> Hydrogen peroxide + Pyridoxal phosphate (R00278, EC 1.4.3.5). Catalysed by pyridoxamine 5'-phosphate oxidase: SerAS12_2159.
